A KEGG organism pathway
Organism: Campylobacter molothri (Prokaryotes > Bacteria > Campylobacterota > Campylobacter)
Projected from a reference pathway through KEGG orthologs, so not all of it need apply to this organism.
Only part of this genome's gene assignments is listed here.

[Reaction sequence 1]
1) Phosphoenolpyruvate + D-Erythrose 4-phosphate => 2-Dehydro-3-deoxy-D-arabino-heptonate 7-phosphate. Phosphoenolpyruvate + D-Erythrose 4-phosphate + H2O <=> 2-Dehydro-3-deoxy-D-arabino-heptonate 7-phosphate + Orthophosphate (R01826, EC 2.5.1.54). Catalysed by 3-deoxy-7-phosphoheptulonate synthase: aroG (CMOL_0466).
2) 2-Dehydro-3-deoxy-D-arabino-heptonate 7-phosphate => 3-Dehydroquinate. 2-Dehydro-3-deoxy-D-arabino-heptonate 7-phosphate <=> 3-Dehydroquinate + Orthophosphate (R03083, EC 4.2.3.4). Catalysed by 3-dehydroquinate synthase: aroB (CMOL_0708).
3) 3-Dehydroquinate => 3-Dehydroshikimate. 3-Dehydroquinate <=> 3-Dehydroshikimate + H2O (R03084, EC 4.2.1.10). Catalysed by 3-dehydroquinate dehydratase II: aroD (CMOL_1298).
4) 3-Dehydroshikimate => Shikimate. Shikimate + NADP+ <=> 3-Dehydroshikimate + NADPH + H+ (R02413, EC 1.1.1.25). Catalysed by shikimate dehydrogenase: aroE (CMOL_0179).
5) Shikimate => Shikimate 3-phosphate. ATP + Shikimate <=> ADP + Shikimate 3-phosphate (R02412, EC 2.7.1.71). Catalysed by shikimate kinase: aroK (CMOL_0161).
6) Shikimate 3-phosphate => 5-O-(1-Carboxyvinyl)-3-phosphoshikimate. Phosphoenolpyruvate + Shikimate 3-phosphate <=> Orthophosphate + 5-O-(1-Carboxyvinyl)-3-phosphoshikimate (R03460, EC 2.5.1.19). Catalysed by 3-phosphoshikimate 1-carboxyvinyltransferase: aroA (CMOL_0550).
7) 5-O-(1-Carboxyvinyl)-3-phosphoshikimate => Chorismate. 5-O-(1-Carboxyvinyl)-3-phosphoshikimate <=> Chorismate + Orthophosphate (R01714, EC 4.2.3.5). Catalysed by chorismate synthase: aroC (CMOL_1247).

[Reaction sequence 2]
1) Glycerone phosphate <=> D-Glyceraldehyde 3-phosphate. D-Glyceraldehyde 3-phosphate <=> Glycerone phosphate (R01015, EC 5.3.1.1). Catalysed by triosephosphate isomerase (TIM): tpiA (CMOL_1085).
2) D-Glyceraldehyde 3-phosphate <=> 3-Phospho-D-glyceroyl phosphate. D-Glyceraldehyde 3-phosphate + Orthophosphate + NAD+ <=> 3-Phospho-D-glyceroyl phosphate + NADH + H+ (R01061, EC 1.2.1.12). Catalysed by glyceraldehyde 3-phosphate dehydrogenase (phosphorylating): gapA (CMOL_1087).
3) 3-Phospho-D-glyceroyl phosphate <=> 3-Phospho-D-glycerate. ATP + 3-Phospho-D-glycerate <=> ADP + 3-Phospho-D-glyceroyl phosphate (R01512, EC 2.7.2.3). Catalysed by phosphoglycerate kinase: pgk (CMOL_1086).
4) 3-Phospho-D-glycerate <=> 2-Phospho-D-glycerate. 2-Phospho-D-glycerate <=> 3-Phospho-D-glycerate (R01518, EC 5.4.2.12). Catalysed by 2,3-bisphosphoglycerate-independent phosphoglycerate mutase: pgm (CMOL_0217).
5) 2-Phospho-D-glycerate <=> Phosphoenolpyruvate. 2-Phospho-D-glycerate <=> Phosphoenolpyruvate + H2O (R00658, EC 4.2.1.11). Catalysed by enolase 1/2/3: eno (CMOL_1485).
6) Phosphoenolpyruvate => Pyruvate. ATP + Pyruvate <=> ADP + Phosphoenolpyruvate (R00200, EC 2.7.1.40). Catalysed by pyruvate kinase: pykF (CMOL_0166).

[Reaction sequence 3]
1) L-Aspartate => 4-Phospho-L-aspartate. ATP + L-Aspartate <=> ADP + 4-Phospho-L-aspartate (R00480, EC 2.7.2.4). Catalysed by aspartate kinase: lysC (CMOL_0280).
2) 4-Phospho-L-aspartate => L-Aspartate 4-semialdehyde. L-Aspartate 4-semialdehyde + Orthophosphate + NADP+ <=> 4-Phospho-L-aspartate + NADPH + H+ (R02291, EC 1.2.1.11). Catalysed by aspartate-semialdehyde dehydrogenase: asd (CMOL_0724).
3) L-Aspartate 4-semialdehyde => L-Homoserine. L-Homoserine + NAD+ <=> L-Aspartate 4-semialdehyde + NADH + H+ (R01773, EC 1.1.1.3). Catalysed by homoserine dehydrogenase: hom (CMOL_1372). Alternatively: L-Homoserine + NADP+ <=> L-Aspartate 4-semialdehyde + NADPH + H+ (R01775, EC 1.1.1.3). Catalysed by homoserine dehydrogenase: hom.
4) L-Homoserine => O-Phospho-L-homoserine. ATP + L-Homoserine <=> ADP + O-Phospho-L-homoserine (R01771, EC 2.7.1.39). Catalysed by homoserine kinase: thrB (CMOL_0032).
5) O-Phospho-L-homoserine => L-Threonine. O-Phospho-L-homoserine + H2O <=> L-Threonine + Orthophosphate (R01466, EC 4.2.3.1). Catalysed by threonine synthase: thrC (CMOL_0609).

[Reaction sequence 4]
1) D-Fructose 6-phosphate + D-Glyceraldehyde 3-phosphate <=> D-Erythrose 4-phosphate + D-Xylulose 5-phosphate (R01067, EC 2.2.1.1). Catalysed by transketolase: tkt (CMOL_1258).
2) D-Erythrose 4-phosphate + D-Fructose 6-phosphate <=> Sedoheptulose 7-phosphate + D-Glyceraldehyde 3-phosphate. Sedoheptulose 7-phosphate + D-Glyceraldehyde 3-phosphate <=> D-Erythrose 4-phosphate + D-Fructose 6-phosphate (R08575, EC 2.2.1.2). Catalysed by transaldolase: tal (CMOL_0058).
3) Sedoheptulose 7-phosphate + D-Glyceraldehyde 3-phosphate <=> D-Ribose 5-phosphate + D-Xylulose 5-phosphate (R01641, EC 2.2.1.1). Catalysed by transketolase: tkt.
4) D-Xylulose 5-phosphate <=> D-Ribulose 5-phosphate. D-Ribulose 5-phosphate <=> D-Xylulose 5-phosphate (R01529, EC 5.1.3.1). Catalysed by ribulose-phosphate 3-epimerase: rpe (CMOL_0228).
5) D-Ribulose 5-phosphate <=> D-Ribose 5-phosphate. D-Ribose 5-phosphate <=> D-Ribulose 5-phosphate (R01056, EC 5.3.1.6). Catalysed by ribose 5-phosphate isomerase B: rpiB (CMOL_0530).

[Reaction sequence 5 (genes listed for only part of it)]
1) L-Aspartate => 4-Phospho-L-aspartate. Reaction R00480 (lysC), as in step 1 of reaction sequence 3.
2) 4-Phospho-L-aspartate => L-Aspartate 4-semialdehyde. Reaction R02291 (asd), as in step 2 of reaction sequence 3.
3) L-Aspartate 4-semialdehyde => (2S,4S)-4-Hydroxy-2,3,4,5-tetrahydrodipicolinate. L-Aspartate 4-semialdehyde + Pyruvate <=> (2S,4S)-4-Hydroxy-2,3,4,5-tetrahydrodipicolinate + H2O (R10147, EC 4.3.3.7). Catalysed by 4-hydroxy-tetrahydrodipicolinate synthase: dapA (CMOL_0602).
4) (2S,4S)-4-Hydroxy-2,3,4,5-tetrahydrodipicolinate => 2,3,4,5-Tetrahydrodipicolinate. 2,3,4,5-Tetrahydrodipicolinate + NAD+ + H2O <=> (2S,4S)-4-Hydroxy-2,3,4,5-tetrahydrodipicolinate + NADH + H+ (R04198, EC 1.17.1.8). Catalysed by 4-hydroxy-tetrahydrodipicolinate reductase: dapB (CMOL_1435). Alternatively: 2,3,4,5-Tetrahydrodipicolinate + NADP+ + H2O <=> (2S,4S)-4-Hydroxy-2,3,4,5-tetrahydrodipicolinate + NADPH + H+ (R04199, EC 1.17.1.8). Catalysed by 4-hydroxy-tetrahydrodipicolinate reductase: dapB.
5) 2,3,4,5-Tetrahydrodipicolinate => N-Succinyl-2-L-amino-6-oxoheptanedioate. Succinyl-CoA + 2,3,4,5-Tetrahydrodipicolinate + H2O <=> CoA + N-Succinyl-2-L-amino-6-oxoheptanedioate (R04365, EC 2.3.1.117). Catalysed by 2,3,4,5-tetrahydropyridine-2,6-dicarboxylate N-succinyltransferase: dapD (CMOL_1210).
6) N-Succinyl-2-L-amino-6-oxoheptanedioate => N-Succinyl-LL-2,6-diaminoheptanedioate. Reaction R04475.
7) N-Succinyl-LL-2,6-diaminoheptanedioate => LL-2,6-Diaminoheptanedioate. N-Succinyl-LL-2,6-diaminoheptanedioate + H2O <=> Succinate + LL-2,6-Diaminoheptanedioate (R02734, EC 3.5.1.18). Catalysed by succinyl-diaminopimelate desuccinylase: dapE (CMOL_0756).
8) LL-2,6-Diaminoheptanedioate <=> meso-2,6-Diaminoheptanedioate (R02735, EC 5.1.1.7). Catalysed by diaminopimelate epimerase: dapF (CMOL_1191).
9) meso-2,6-Diaminoheptanedioate => L-Lysine. meso-2,6-Diaminoheptanedioate <=> L-Lysine + CO2 (R00451, EC 4.1.1.20). Catalysed by diaminopimelate decarboxylase: lysA (CMOL_0093).

[Reaction sequence 6 (genes listed for only part of it)]
1) 3-Phospho-D-glycerate <=> 3-Phosphonooxypyruvate. Reaction R01513.
2) 3-Phosphonooxypyruvate <=> O-Phospho-L-serine. O-Phospho-L-serine + 2-Oxoglutarate <=> 3-Phosphonooxypyruvate + L-Glutamate (R04173, EC 2.6.1.52). Catalysed by phosphoserine aminotransferase: serC (CMOL_0104).
3) O-Phospho-L-serine => L-Serine. O-Phospho-L-serine + H2O <=> L-Serine + Orthophosphate (R00582, EC 3.1.3.3). Catalysed by phosphoserine phosphatase: serB (CMOL_0059).

[Further reactions]
- L-Cystathionine => L-Homocysteine. L-Cystathionine + H2O <=> L-Homocysteine + Ammonia + Pyruvate (R01286, EC 4.4.1.13). Catalysed by cysteine-S-conjugate beta-lyase: metC (CMOL_1080).
- L-Methionine => S-Adenosyl-L-methionine. Orthophosphate + Diphosphate + S-Adenosyl-L-methionine <=> ATP + L-Methionine + H2O (R00177, EC 2.5.1.6). Catalysed by S-adenosylmethionine synthetase: metK (CMOL_0801).
- 1-(2-Carboxyphenylamino)-1-deoxy-D-ribulose 5-phosphate => Indoleglycerol phosphate. 1-(2-Carboxyphenylamino)-1-deoxy-D-ribulose 5-phosphate <=> Indoleglycerol phosphate + CO2 + H2O (R03508, EC 4.1.1.48). Catalysed by indole-3-glycerol phosphate synthase: trpC (CMOL_0948).
- D-Fructose 1,6-bisphosphate <=> D-Glyceraldehyde 3-phosphate. D-Fructose 1,6-bisphosphate <=> Glycerone phosphate + D-Glyceraldehyde 3-phosphate (R01068, EC 4.1.2.13). Catalysed by fructose-bisphosphate aldolase, class II: fbaA (CMOL_0294).
- Phenylpyruvate => L-Phenylalanine. L-Phenylalanine + 2-Oxoglutarate <=> Phenylpyruvate + L-Glutamate (R00694, EC 2.6.1.1). Catalysed by aspartate aminotransferase: aspB (CMOL_0695).
- 3-(4-Hydroxyphenyl)pyruvate => L-Tyrosine. L-Tyrosine + 2-Oxoglutarate <=> 3-(4-Hydroxyphenyl)pyruvate + L-Glutamate (R00734, EC 2.6.1.1). Catalysed by aspartate aminotransferase: aspB.
- D-Ribose 5-phosphate => 5-Phospho-alpha-D-ribose 1-diphosphate. ATP + D-Ribose 5-phosphate <=> AMP + 5-Phospho-alpha-D-ribose 1-diphosphate (R01049, EC 2.7.6.1). Catalysed by ribose-phosphate pyrophosphokinase: prs (CMOL_0533).
- N-(5'-Phospho-D-1'-ribulosylformimino)-5-amino-1-(5''-phospho-D-ribosyl)-4-imidazolecarboxamide => D-erythro-1-(Imidazol-4-yl)glycerol 3-phosphate. N-(5'-Phospho-D-1'-ribulosylformimino)-5-amino-1-(5''-phospho-D-ribosyl)-4-imidazolecarboxamide + L-Glutamine <=> D-erythro-1-(Imidazol-4-yl)glycerol 3-phosphate + 1-(5'-Phosphoribosyl)-5-amino-4-imidazolecarboxamide + L-Glutamate (R04558, EC 4.3.2.10). Catalysed by imidazole glycerol-phosphate synthase subunit HisF: wbuZ (CMOL_0975); imidazole glycerol-phosphate synthase subunit HisH: wbuY (CMOL_0976).
- Pyruvate => Oxaloacetate. ATP + Pyruvate + HCO3- <=> ADP + Orthophosphate + Oxaloacetate (R00344, EC 6.4.1.1). Catalysed by pyruvate carboxylase subunit A: pycA (CMOL_0745); pyruvate carboxylase subunit B: pycB (CMOL_0523).
- 3-Methyl-2-oxobutanoic acid => alpha-Isopropylmalate. alpha-Isopropylmalate + CoA <=> Acetyl-CoA + 3-Methyl-2-oxobutanoic acid + H2O (R01213, EC 2.3.3.13). Catalysed by 2-isopropylmalate synthase: CMOL_0910.
- L-Aspartate <=> Oxaloacetate. L-Aspartate + 2-Oxoglutarate <=> Oxaloacetate + L-Glutamate (R00355, EC 2.6.1.1). Catalysed by aspartate aminotransferase: aspB.
- L-Glutamate => L-Glutamine. ATP + L-Glutamate + Ammonia <=> ADP + Orthophosphate + L-Glutamine (R00253, EC 6.3.1.2). Catalysed by glutamine synthetase: glnA (CMOL_0449).
- L-Glutamine => L-Glutamate. 2 L-Glutamate + NADP+ <=> L-Glutamine + 2-Oxoglutarate + NADPH + H+ (R00114, EC 1.4.1.13). Catalysed by glutamate synthase (NADPH) large chain: gltB (CMOL_0008).
- Glycine <=> L-Serine. 5,10-Methylenetetrahydrofolate + Glycine + H2O <=> Tetrahydrofolate + L-Serine (R00945, EC 2.1.2.1). Catalysed by glycine hydroxymethyltransferase: glyA (CMOL_0176).
- L-Serine => Pyruvate. L-Serine <=> Pyruvate + Ammonia (R00220, EC 4.3.1.17). Catalysed by L-serine dehydratase: sdaA (CMOL_1236).

Name of this pathway: Biosynthesis of amino acids - Campylobacter molothri
KEGG pathway cmol01230
Class: Pathway map

[Modules complete in this genome]
- Shikimate pathway, phosphoenolpyruvate + erythrose-4P => chorismate (M00022)
- Glycolysis, core module involving three-carbon compounds (M00002)
- PRPP biosynthesis, ribose-5P => PRPP (M00005)
- Pentose phosphate pathway, non-oxidative phase, fructose-6P => ribose-5P (M00007)
- Threonine biosynthesis, aspartate => homoserine => threonine (M00018)
